D-Glutamine and D-glutamate metabolism in Phocaeicola vulgatus
Subsystem of 821.4651 (emmamglass/PATHGENN), a genome-scale metabolic model of Phocaeicola vulgatus. It holds 4 reactions and 5 genes.
The model file names no subsystems; reactions are grouped by the subsystem or pathway that their identifiers have in BiGG, VMH, KEGG or MetaCyc, so a group may be only a fragment of its pathway.
Gene identifiers with a prefix, such as bvu:BVU_3896, appear to be sequence matches in KEGG and can belong to other species.

reaction | equation | compartment | EC | gene rule | PMID
D-Glutamine amidohydrolase | D-Glutamine + H2O → D-Glutamate + NH3 | cytosol | 3.5.1.2, 3.5.1.35, 3.5.1.38 | bvu:BVU_3896 or bvu:BVU_1414 | -
UDP-N-acetylmuramoyl-L-alanine:D-glutamate ligase(ADP-forming) | UDP-N-acetylmuramoyl-L-alanine + ATP + D-Glutamate → UDP-N-acetylmuramoyl-L-alanyl-D-glutamate + ADP + Phosphate + H+ | cytosol | 6.3.2.9 | bvu:BVU_1399 | -
Glutamate Racemase | L-Glutamate ⇌ D-Glutamate | cytosol | 5.1.1.3 | bvu:BVU_0871 | -
UDP-N-acetylmuramate:L-alanine ligase (ADP-forming) | ATP + L-Alanine + UDP-MurNAc → ADP + Phosphate + H+ + UDP-N-acetylmuramoyl-L-alanine | cytosol | 6.3.2.8 | bvu:BVU_1396 | -

Genes: bvu:BVU_3896, bvu:BVU_1414, bvu:BVU_1399, bvu:BVU_1396, bvu:BVU_0871